One subsystem of Path2Models BMID000000140899, a genome-scale metabolic model of Streptococcus suis (strain SC84): 6 reactions and 8 genes.
The model assigns no subsystems; reactions are grouped by the KEGG pathway of their KEGG reaction, so a group may be only a fragment of its pathway. Arrows are two-way because the pipeline did not curate directions.

reaction | equation | compartment | EC | gene rule | PMID
Acetyl-CoA:acetyl-CoA C-acetyltransferase | CoA + acetoacetyl-CoA(4-) <=> 2 acetyl-CoA(4-) | intracellular | 2.3.1.16, 2.3.1.9 | SSUSC84_1481 | -
Indole-3-acetamide amidohydrolase | H2O + indole-3-acetamide <=> NH4(+) + indole-3-acetate | intracellular | 3.5.1.4 | SSUSC84_0272 or MetaCyc_GJFC_39_MONOMER or MetaCyc_GJFC_310_MONOMER or MetaCyc_GJFC_1953_MONOMER | -
R04293 | H2O + quinolinate(2-) <=> cis,cis-2-amino-3-(3-oxoprop-1-enyl)but-2-enedioate | intracellular | - | - | -
L-Tryptophan:2-oxoglutarate aminotransferase | 2-oxoglutarate + L-tryptophan zwitterion <=> 3-(indol-3-yl)pyruvate + L-glutamate | intracellular | 2.6.1.27 | MetaCyc_GJFC_41_MONOMER | -
Indolelactate:NAD+ oxidoreductase | H(+) + NADH(2-) + 3-(indol-3-yl)pyruvate <=> 3-(indol-3-yl)lactate + NAD(+) | intracellular | 1.1.1.110 | MetaCyc_GJFC_1702_MONOMER | -
(S)-3-Hydroxybutanoyl-CoA hydro-lyase | H2O + crotonoyl-CoA(4-) <=> (S)-3-hydroxybutanoyl-CoA(4-) | intracellular | 4.2.1.-, 4.2.1.116, 4.2.1.17, 4.2.1.55 | MetaCyc_GJFC_1708_MONOMER | -

Genes: SSUSC84_1481, SSUSC84_0272, MetaCyc_GJFC_39_MONOMER, MetaCyc_GJFC_310_MONOMER, MetaCyc_GJFC_1953_MONOMER, MetaCyc_GJFC_41_MONOMER, MetaCyc_GJFC_1702_MONOMER, MetaCyc_GJFC_1708_MONOMER

Subsystem: Tryptophan metabolism